A KEGG organism pathway
Organism: Canis lupus dingo (dingo) (Eukaryotes > Animals > Mammals > Carnivora)
Projected from a reference pathway through KEGG orthologs, so not all of it need apply to this organism.

[Interactions and regulation (reference wiring, genes placed by orthology)]
  BRAF activates MAP2K1/MAP2K2 by phosphorylation.
  MAP2K1/MAP2K2 activates MAPK3/MAPK1/112669083 [ERK] by phosphorylation.
  MAPK3/MAPK1/112669083 [ERK] induces expression of CCND1 and CDK4/112654545 [CDK4].
  EGF group (EGF, FGF1, FGF2, FGF5, FGF10, FGF18, FGF3, FGF4, FGF22, FGF6, FGF9, FGF17, FGF16, FGF8, FGF20, FGF7, FGF19, FGF21, FGF23, PDGFA, PDGFB, PDGFC, PDGFD, IGF1, HGF) activates FGFR1 group (FGFR1, PDGFRA, IGF1R, PDGFRB, MET, 112661500 [EGFR]).
  FGFR1 group activates HRAS/KRAS/NRAS.
  HRAS/KRAS/NRAS activates BRAF/RAF1/ARAF and PIK3CD group (PIK3CD, PIK3CB, PIK3CA, PIK3R3, PIK3R1, PIK3R2).
  PIK3CD group activates AKT2/AKT3/AKT1 via Phosphatidylinositol-3,4,5-trisphosphate.
  AKT2/AKT3/AKT1 inhibits BAD.
  BRAF/RAF1/ARAF activates MAP2K1/MAP2K2 by phosphorylation.
  PTEN has lost its interaction with Phosphatidylinositol-3,4,5-trisphosphate.
  MDM2 inhibits TP53.
  TP53 induces expression of CDKN1A.
  CDKN1A inhibits the complex of CDK4/CDK6/112654545 [CDK4] + CCND1.
  The complex of CDK4/CDK6/112654545 [CDK4] + CCND1 phosphorylates RB1.
  NRAS activates BRAF/RAF1/ARAF and PIK3CD group.
  TP53 has lost its interaction with CDKN1A, GADD45A/GADD45G/GADD45B, BAX, BAK1, DDB2 and POLK.
  E2F1/E2F2/E2F3 dissociates from RB1.

[Genes]
  PIK3CD (112646871): phosphatidylinositol 4,5-bisphosphate 3-kinase catalytic subunit delta isoform isoform X5 [K00922; EC 2.7.1.153]
  PIK3CB (112661215): phosphatidylinositol 4,5-bisphosphate 3-kinase catalytic subunit beta isoform [K00922; EC 2.7.1.153]
  PIK3CA (112662621): phosphatidylinositol 4,5-bisphosphate 3-kinase catalytic subunit alpha isoform [K00922; EC 2.7.1.153]
  PTEN (112656209): phosphatidylinositol 3,4,5-trisphosphate 3-phosphatase and dual-specificity protein phosphatase PTEN isoform X3 [K01110; EC 3.1.3.16, 3.1.3.48, 3.1.3.67]
  112654545: LOW QUALITY PROTEIN: cyclin-dependent kinase 4-like [K02089; EC 2.7.11.22]
  CDK4 (112677962): cyclin-dependent kinase 4 [K02089; EC 2.7.11.22]
  CDK6 (112674930): cyclin-dependent kinase 6 isoform X1 [K02091; EC 2.7.11.22]
  BAD (112659359): bcl2-associated agonist of cell death [K02158]
  BAX (112645177): apoptosis regulator BAX [K02159]
  PIK3R3 (112642563): phosphatidylinositol 3-kinase regulatory subunit gamma isoform X1 [K02649]
  PIK3R1 (112660199): phosphatidylinositol 3-kinase regulatory subunit alpha isoform X1 [K02649]
  PIK3R2 (112666735): phosphatidylinositol 3-kinase regulatory subunit beta [K02649]
  HRAS (112663536): GTPase HRas isoform X1 [K02833]
  POLK (112653354): DNA polymerase kappa isoform X1 [K03511; EC 2.7.7.7]
  EGF (112671646): pro-epidermal growth factor isoform X1 [K04357]
  FGF5 (112646589): fibroblast growth factor 5 isoform X1 [K04358]
  FGF10 (112651446): fibroblast growth factor 10 [K04358]
  FGF18 (112651532): fibroblast growth factor 18 isoform X1 [K04358]
  FGF3 (112663090): fibroblast growth factor 3 [K04358]
  FGF4 (112663188): fibroblast growth factor 4 [K04358]
  FGF22 (112666152): fibroblast growth factor 22 isoform X1 [K04358]
  FGF6 (112669052): fibroblast growth factor 6 [K04358]
  FGF9 (112669538): fibroblast growth factor 9 [K04358]
  FGF17 (112669777): fibroblast growth factor 17 isoform X1 [K04358]
  FGF16 (112671881): fibroblast growth factor 16 [K04358]
  FGF8 (112672591): fibroblast growth factor 8 [K04358]
  FGF20 (112675596): fibroblast growth factor 20 [K04358]
  FGF7 (112675956): fibroblast growth factor 7 [K04358]
  PDGFA (112640154): platelet-derived growth factor subunit A isoform X4 [K04359]
  112661500: epidermal growth factor receptor isoform X1 [K04361; EC 2.7.10.1]
  FGFR1 (112649669): fibroblast growth factor receptor 1 isoform X1 [K04362; EC 2.7.10.1]
  PDGFRA (112652233): platelet-derived growth factor receptor alpha isoform X1 [K04363; EC 2.7.10.1]
  BRAF (112650991): serine/threonine-protein kinase B-raf isoform X5 [K04365; EC 2.7.11.1]
  RAF1 (112661394): RAF proto-oncogene serine/threonine-protein kinase isoform X1 [K04366; EC 2.7.11.1]
  MAP2K1 (112675721): dual specificity mitogen-activated protein kinase kinase 1 [K04368; EC 2.7.12.2]
  MAP2K2 (112666294): dual specificity mitogen-activated protein kinase kinase 2 isoform X1 [K04369; EC 2.7.12.2]
  MAPK3 (112640050): mitogen-activated protein kinase 3 isoform X1 [K04371; EC 2.7.11.24]
  112669083: mitogen-activated protein kinase 3-like [K04371; EC 2.7.11.24]
  MAPK1 (112677029): mitogen-activated protein kinase 1 [K04371; EC 2.7.11.24]
  GADD45A (112641088): growth arrest and DNA damage-inducible protein GADD45 alpha [K04402]
  GADD45G (112644859): growth arrest and DNA damage-inducible protein GADD45 gamma [K04402]
  GADD45B (112666236): growth arrest and DNA damage-inducible protein GADD45 beta [K04402]
  TP53 (112647438): cellular tumor antigen p53 [K04451]
  AKT2 (112645463): RAC-beta serine/threonine-protein kinase isoform X1 [K04456; EC 2.7.11.1]
  AKT3 (112648737): RAC-gamma serine/threonine-protein kinase isoform X1 [K04456; EC 2.7.11.1]
  AKT1 (112658031): RAC-alpha serine/threonine-protein kinase [K04456; EC 2.7.11.1]
  CCND1 (112663184): G1/S-specific cyclin-D1 [K04503]
  IGF1R (112653816): insulin-like growth factor 1 receptor isoform X1 [K05087; EC 2.7.10.1]
  PDGFRB (112651939): platelet-derived growth factor receptor beta isoform X1 [K05089; EC 2.7.10.1]
  MET (112670796): hepatocyte growth factor receptor isoform X3 [K05099; EC 2.7.10.1]
  PDGFC (112654298): platelet-derived growth factor C isoform X1 [K05450]
  PDGFD (112671430): platelet-derived growth factor D isoform X1 [K05450]
  IGF1 (112654388): insulin-like growth factor I isoform X2 [K05459]
  HGF (112661349): hepatocyte growth factor isoform X1 [K05460]
  CDH1 (112646539): cadherin-1 [K05689]
  112646860: cadherin-1-like [K05689]
  RB1 (112678896): retinoblastoma-associated protein isoform X2 [K06618]
  E2F3 (112657478): transcription factor E2F3 isoform X3 [K06620]
  CDKN1A (112641497): cyclin-dependent kinase inhibitor 1 [K06625]
  MDM2 (112677878): E3 ubiquitin-protein ligase Mdm2 isoform X1 [K06643; EC 2.3.2.27]
  KRAS (112665533): GTPase KRas isoform X1 [K07827]
  NRAS (112664166): GTPase NRas [K07828]
  ARAF (112673245): serine/threonine-protein kinase A-Raf [K08845; EC 2.7.11.1]
  E2F2 (112660192): transcription factor E2F2 [K09389]
  MITF (112666054): microphthalmia-associated transcription factor isoform X5 [K09455]
  DDB2 (112663311): DNA damage-binding protein 2 isoform X2 [K10140]
  BAK1 (112641425): bcl-2 homologous antagonist/killer isoform X1 [K14021]
  PDGFB (112667672): platelet-derived growth factor subunit B isoform X1 [K17386]
  E2F1 (112673817): transcription factor E2F1 isoform X2 [K17454]
  FGF1 (112659082): fibroblast growth factor 1 isoform X2 [K18496]
  FGF2 (112642713): fibroblast growth factor 2 isoform X2 [K18497]
  FGF23 (112669051): fibroblast growth factor 23 [K22428]
  FGF21 (112645189): fibroblast growth factor 21 [K22429]
  FGF19 (112663089): fibroblast growth factor 19 [K22603]

The pathway described above: Melanoma - Canis lupus dingo (dingo)
KEGG pathway clud05218
Class: Human Diseases > Cancer: specific types
